Lactobacillus animalis strain 381-IL-28 (Tjmoutinho/Lactobacillus): Reactions with no subsystem (part 2 of 2)
Organism: Ligilactobacillus animalis
276 reactions and 186 genes.

reaction | equation | compartment | EC | gene rule | PMID
rxn13783_c: DNA replication | → DNA replication | cytosol | - | 1605_._9_._peg_._1017 and 1605_._9_._peg_._1018 and 1605_._9_._peg_._1034 and 1605_._9_._peg_._1060 and 1605_._9_._peg_._1070 and 1605_._9_._peg_._1071 and 1605_._9_._peg_._1586 and 1605_._9_._peg_._235 and 1605_._9_._peg_._238 and 1605_._9_._peg_._239 and 1605_._9_._peg_._242 and 1605_._9_._peg_._243 and 1605_._9_._peg_._466 and 1605_._9_._peg_._472 and 1605_._9_._peg_._521 and 1605_._9_._peg_._742 and 1605_._9_._peg_._758 and 1605_._9_._peg_._865 and 1605_._9_._peg_._947 | -
rxn00771_c: ATP:D-ribose-5-phosphate 1-phosphotransferase | ATP + H+ + ribose-5-phosphate ⇌ ADP + Ribose 1,5-bisphosphate | cytosol | 2.7.1.18 | 1605_._9_._peg_._1478 | -
rxn03463_c: rxn03463 | CMP-N-acetylneuraminate + GT1a ⇌ CMP + H+ + GQ1 | cytosol | 2.4.99.8 | 1605_._9_._peg_._797 | -
rxn03465_c: Acylneuraminyl hydrolase | Neu5Ac + GT1b ⇌ H2O + GQ1 | cytosol | 3.2.1.18 | 1605_._9_._peg_._137 or 1605_._9_._peg_._672 | -
rxn00816_c: Lactose galactohydrolase | H2O + LACT ⇌ D-Glucose + Galactose | cytosol | 3.2.1.108, 3.2.1.23 | (1605_._9_._peg_._1363 or 1605_._9_._peg_._1429) or (1605_._9_._peg_._1363 or 1605_._9_._peg_._1429) | -
rxn08934_c: Maltodextrin glucosidase (maltopentaose) | H2O + Maltopentaose ⇌ D-Glucose + Maltotetraose | cytosol | - | 1605_._9_._peg_._165 | -
rxn08935_c: Maltodextrin glucosidase (maltohexaose) | H2O + Maltohexaose ⇌ D-Glucose + Maltopentaose | cytosol | - | 1605_._9_._peg_._165 | -
rxn08933_c: Maltodextrin glucosidase (maltotetraose) | H2O + Maltotetraose ⇌ D-Glucose + Amylotriose | cytosol | - | 1605_._9_._peg_._165 | -
rxn00223_c: D-glucose aldose-ketose-isomerase | D-Glucose ⇌ D-Fructose | cytosol | 5.3.1.5 | 1605_._9_._peg_._1717 | -
rxn08936_c: Maltodextrin glucosidase (maltoheptaose) | H2O + Maltoheptaose ⇌ D-Glucose + Maltohexaose | cytosol | - | 1605_._9_._peg_._165 | -
rxn09978_c: beta-glucosidase (methyl-alpha-D-glucoside) | H2O + alpha-Methyl-D-glucoside ⇌ D-Glucose + Methanol | cytosol | 3.2.1.21 | 1605_._9_._peg_._137 or 1605_._9_._peg_._672 | -
rxn09979_c: beta-glucosidase | H2O + beta-Methylglucoside ⇌ D-Glucose + Methanol | cytosol | 3.2.1.21 | 1605_._9_._peg_._137 or 1605_._9_._peg_._672 | -
rxn03462_c: Gal-beta1->3GalNAc-beta1->4Gal-beta1->4Glc-beta1->1'Cer galactohydrolase | H2O + GA1 ⇌ Galactose + GA2 | cytosol | 3.2.1.23 | 1605_._9_._peg_._1363 or 1605_._9_._peg_._1429 | -
rxn06752_c: rxn06752 | H2O + GM2 ⇌ Neu5Ac + GA2 | cytosol | 3.2.1.18 | 1605_._9_._peg_._137 or 1605_._9_._peg_._672 | -
rxn06394_c: rxn06394 | Neu5Ac + LacCer ⇌ H2O + GM3 | cytosol | 3.2.1.18 | 1605_._9_._peg_._137 or 1605_._9_._peg_._672 | -
rxn03467_c: rxn03467 | H2O + GT1b ⇌ Neu5Ac + GD1b | cytosol | 3.2.1.18 | 1605_._9_._peg_._137 or 1605_._9_._peg_._672 | -
rxn06760_c: rxn06760 | Neu5Ac + GM1 ⇌ H2O + GD1a | cytosol | 3.2.1.18 | 1605_._9_._peg_._137 or 1605_._9_._peg_._672 | -
rxn03185_c: rxn03185 | CMP-N-acetylneuraminate + GD1a ⇌ CMP + H+ + GT1b | cytosol | 2.4.99.8 | 1605_._9_._peg_._797 | -
rxn06759_c: rxn06759 | CMP-N-acetylneuraminate + GM1 ⇌ CMP + H+ + GD1b | cytosol | 2.4.99.8 | 1605_._9_._peg_._797 | -
rxn05814_c: ATP:nucleoside-phosphate phosphotransferase | ATP + Nucleoside phosphate ⇌ ADP + NDP | cytosol | 2.7.4.4 | 1605_._9_._peg_._739 | -
rxn10317_c: myristoyl-lipoteichoic acid synthesis (n=24), unlinked, D-alanine substituted | 24 ATP + 24 D-Alanine + Myristoyllipoteichoic acid (n=24), linked, unsubstituted → 24 PPi + 24 AMP + 50 H+ + Myristoyllipoteichoic acid (n=24), linked, D-alanine substituted | cytosol | - | 1605_._9_._peg_._1642 | -
rxn00953_c: L-Serine hydro-lyase (adding homocysteine) | L-Serine + Homocysteine ⇌ H2O + Cystathionine | cytosol | 4.2.1.22 | 1605_._9_._peg_._687 or 1605_._9_._peg_._687 | -
rxn08296_c: diacylglycerol kinase (n-C14:1) | ATP + 1,2-Diacyl-sn-glycerol ditetradec-7-enoyl ⇌ ADP + 1,2-ditetradec-7-enoyl-sn-glycerol 3-phosphate | cytosol | 2.7.1.107 | 1605_._9_._peg_._935 | -
rxn08308_c: CDP-diacylglycerol synthetase (n-C14:1) | CTP + 1,2-ditetradec-7-enoyl-sn-glycerol 3-phosphate ⇌ PPi + H+ + CDP-1,2-ditetradec-7-enoylglycerol | cytosol | 2.7.7.41 | 1605_._9_._peg_._897 | -
rxn05733_c: O3-acetyl-L-serine:thiosulfate 2-amino-2-carboxyethyltransferase (reducing, L-cysteine-forming) | H2S2O3 + O-Acetyl-L-serine + trdrd → Acetate + H+ + Sulfite + L-Cysteine + trdox | cytosol | 2.5.1.47, 2.5.1.49 | 1605_._9_._peg_._208 | -
rxn08971_c: NADH dehydrogenase (menaquinone-8 & 0 protons) | NADH + H+ + Menaquinone 8 → NAD + Menaquinol 8 | cytosol | 1.6.5.3 | 1605_._9_._peg_._724 | -
rxn08976_c: quinone reductase | NADH + H+ + 2-Demethylmenaquinone 8 ⇌ NAD + 2-Demethylmenaquinol 8 | cytosol | 1.6.5.2, 1.6.5.3 | 1605_._9_._peg_._724 | -
rxn02687_c: rxn02687 | NAD + (R)-Mandelate ⇌ NADH + H+ + Benzoylformate | cytosol | 1.1.1.379, 1.2.1.- | 1605_._9_._peg_._1053 | -
rxn03509_c: 2-Aryl-2-methylmalonate carboxy-lyase | H+ + 2-Aryl-2-methylmalonate ⇌ CO2 + 2-Arylpropionate | cytosol | 4.1.1.76 | 1605_._9_._peg_._212 | -
rxn02703_c: ATP:sedoheptulose 1-phosphotransferase | ATP + Volemulose ⇌ ADP + Sedoheptulose 1-phosphate | cytosol | 2.7.1.3 | 1605_._9_._peg_._1304 | -
rxn08521_c: reduced-riboflavin:NAD+ oxidoreductase | NADH + 2 H+ + Riboflavin ⇌ NAD + Reduced riboflavin | cytosol | 1.5.1.30, 1.5.1.41 | 1605_._9_._peg_._794 | -
rxn02113_c: 2-Acetolactate carboxy-lyase | H+ + ALCTT → CO2 + ACTN | cytosol | 4.1.1.5 | 1605_._9_._peg_._152 | -
rxn10060_c: NAD kinase (dTTP) | NAD + TTP ⇌ NADP + H+ + dTDP | cytosol | 2.7.1.23 | 1605_._9_._peg_._1679 | -
rxn12638_c: methionyl aminopeptidase | H2O + gly-pro-L → Glycine + L-Proline | cytosol | - | 1605_._9_._peg_._1100 or 1605_._9_._peg_._790 | -
rxn08792_c: lactate oxidation | L-Lactate + Ubiquinone-8 → Pyruvate + Ubiquinol-8 | cytosol | 1.1.2.3 | 1605_._9_._peg_._1391 or 1605_._9_._peg_._1428 | -
rxn02185_c: 2-Acetolactate pyruvate-lyase (carboxylating) | TPP + ALCTT ⇌ Pyruvate + 2-Hydroxyethyl-ThPP | cytosol | 2.2.1.6 | 1605_._9_._peg_._151 | -
rxn10256_c: isopentadecanoyl-Diacylglycerol kinase | ATP + 1,2-Diisopentadecanoyl-sn-glycerol ⇌ ADP + 1,2-diisopentadecanoyl-sn-glycerol 3-phosphate | cytosol | 2.7.1.107 | 1605_._9_._peg_._935 | -
rxn10223_c: isopentadecanoyl-phosphatidate cytidylyltransferase | CTP + 1,2-diisopentadecanoyl-sn-glycerol 3-phosphate ⇌ PPi + H+ + CDP-1,2-diisopentadecanoylglycerol | cytosol | 2.7.7.41 | 1605_._9_._peg_._897 | -
rxn03848_c: Biuret amidohydrolase | H2O + H+ + Biuret ⇌ CO2 + NH3 + Urea | cytosol | 3.5.1.84 | 1605_._9_._peg_._1386 or 1605_._9_._peg_._1570 | -
rxn08300_c: diacylglycerol kinase (n-C18:1) | ATP + 1,2-Diacyl-sn-glycerol dioctadec-11-enoyl ⇌ ADP + 1,2-dioctadec-11-enoyl-sn-glycerol 3-phosphate | cytosol | 2.7.1.107 | 1605_._9_._peg_._935 | -
rxn08312_c: CDP-diacylglycerol synthetase (n-C18:1) | CTP + 1,2-dioctadec-11-enoyl-sn-glycerol 3-phosphate ⇌ PPi + H+ + CDP-1,2-dioctadec-11-enoylglycerol | cytosol | 2.7.7.41 | 1605_._9_._peg_._897 | -
rxn08297_c: diacylglycerol kinase (n-C16:0) | ATP + 1,2-Diacyl-sn-glycerol dihexadecanoyl ⇌ ADP + 1,2-dihexadecanoyl-sn-glycerol 3-phosphate | cytosol | 2.7.1.107 | 1605_._9_._peg_._935 | -
rxn08309_c: CDP-diacylglycerol synthetase (n-C16:0) | CTP + 1,2-dihexadecanoyl-sn-glycerol 3-phosphate ⇌ PPi + H+ + CDP-1,2-dihexadecanoylglycerol | cytosol | 2.7.7.41 | 1605_._9_._peg_._897 | -
rxn10322_c: isopentadecanoyl-lipoteichoic acid synthesis (n=24), unlinked, D-alanine substituted | 24 ATP + 24 D-Alanine + Isopentadecanoyllipoteichoic acid (n=24), linked, unsubstituted → 24 PPi + 24 AMP + 48 H+ + Isopentadecanoyllipoteichoic acid (n=24), linked, D-alanine substituted | cytosol | - | 1605_._9_._peg_._1642 | -
rxn05450_c: 14-methyl-trans-pentadec-2-enoyl-ACP:NAD+ oxidoreductase (A-specific) | NADH + H+ + 14-methyl-trans-pentadec-2-enoyl-ACP → NAD + 14-methyl-pentadecanoyl-ACP | cytosol | 1.3.1.0 | 1605_._9_._peg_._1448 | -
rxn03406_c: Undecaprenyl-diphospho-N-acetylmuramoyl-(N-acetylglucosamine)- | ATP + NH3 + Undecaprenyl-diphospho-N-acetylmuramoyl-(N-acetylglucosamine)-L-alanyl-D-glutamyl-L-lysyl-D-alanyl-D-alanine → ADP + Phosphate + H+ + Undecaprenyl-diphospho-N-acetylmuramoyl-(N-acetylglucosamine)-L-alanyl-D-glutaminyl-L-lysyl-D-alanyl-D-alanine | cytosol | 6.3.1.2 | 1605_._9_._peg_._1656 | -
rxn05448_c: 10-methyl-trans-undec-2-enoyl-ACP:NAD+ oxidoreductase (A-specific) | NADH + H+ + 10-methyl-trans-undec-2-enoyl-ACP → NAD + 10-methyl-undecanoyl-ACP | cytosol | 1.3.1.0 | 1605_._9_._peg_._1448 | -
rxn05425_c: 10-methyl-undecanoyl-ACP:malonyl-[acyl-carrier-protein] C-acyltransferase (decarboxylating) | Malonyl-acyl-carrierprotein- + 10-methyl-undecanoyl-ACP → CO2 + ACP + 12-methyl-3-oxo-tridecanoyl-ACP | cytosol | 2.3.1.0 | (1605_._9_._peg_._1174 or 1605_._9_._peg_._1438) and 1605_._9_._peg_._1442 | -
rxn05446_c: 6-methyl-trans-hept-2-enoyl-ACP:NAD+ oxidoreductase (A-specific) | NADH + H+ + 6-methyl-trans-hept-2-enoyl-ACP → NAD + 6-methyl-heptanoyl-ACP | cytosol | 1.3.1.0 | 1605_._9_._peg_._1448 | -
rxn05417_c: 6-methyl-heptanoyl-ACP:malonyl-[acyl-carrier-protein] C-acyltransferase (decarboxylating) | Malonyl-acyl-carrierprotein- + 6-methyl-heptanoyl-ACP → CO2 + ACP + 8-methyl-3-oxo-nonanoyl-ACP | cytosol | 2.3.1.0 | (1605_._9_._peg_._1174 or 1605_._9_._peg_._1438) and 1605_._9_._peg_._1442 | -
rxn09562_c: guanylate kinase (GMP:dATP) | H+ + dATP + GMP ⇌ GDP + dADP | cytosol | - | 1605_._9_._peg_._739 | -
rxn03282_c: rxn03282 | NAD + 5beta-Cholestane-3alpha,7alpha,26-triol ⇌ NADH + H+ + 3alpha,7alpha-Dihydroxy-5beta-cholestan-26-al | cytosol | 1.1.1.1 | 1605_._9_._peg_._1209 or 1605_._9_._peg_._1333 or 1605_._9_._peg_._1334 or 1605_._9_._peg_._1358 or 1605_._9_._peg_._512 | -
rxn01259_c: Isomaltose 6-alpha-D-glucanohydrolase | H2O + Brachiose → 2 D-Glucose | cytosol | 3.2.1.10 | 1605_._9_._peg_._165 | -
rxn13784_c: RNA transcription | → RNA transcription | cytosol | - | 1605_._9_._peg_._188 and 1605_._9_._peg_._189 and 1605_._9_._peg_._244 and 1605_._9_._peg_._624 and 1605_._9_._peg_._625 and 1605_._9_._peg_._658 and 1605_._9_._peg_._757 and 1605_._9_._peg_._902 and 1605_._9_._peg_._941 | -
rxn02379_c: alpha-D-Hexose 1-phosphate 1,6-phosphomutase | alpha-D-Hexose 1-phosphate ⇌ alpha-D-Hexose 6-phosphate | cytosol | 5.4.2.2 | 1605_._9_._peg_._338 | -
rxn10321_c: isotetradecanoyl-lipoteichoic acid synthesis (n=24), unlinked, D-alanine substituted | 24 ATP + 24 D-Alanine + Isotetradecanoyllipoteichoic acid (n=24), linked, unsubstituted → 24 PPi + 24 AMP + 48 H+ + Isotetradecanoyllipoteichoic acid (n=24), linked, D-alanine substituted | cytosol | - | 1605_._9_._peg_._1642 | -
rxn12643_c: aminopeptidase | H2O + Ala-Leu → L-Alanine + L-Leucine | cytosol | 3.4.13.18 | 1605_._9_._peg_._1100 or 1605_._9_._peg_._790 | -
rxn05872_c: Secondary_alcohol:NAD+ oxidoreductase | NAD + Secondary alcohol ⇌ NADH + H+ + Ketone | cytosol | 1.1.1.1 | 1605_._9_._peg_._1209 or 1605_._9_._peg_._1333 or 1605_._9_._peg_._1334 or 1605_._9_._peg_._1358 or 1605_._9_._peg_._512 | -
rxn13782_c: Protein biosynthesis | → Protein biosynthesis | cytosol | - | (1605_._9_._peg_._1151 or 1605_._9_._peg_._1645) and 1605_._9_._peg_._1143 and 1605_._9_._peg_._1146 and 1605_._9_._peg_._1162 and 1605_._9_._peg_._1163 and 1605_._9_._peg_._1398 and 1605_._9_._peg_._1403 and 1605_._9_._peg_._1406 and 1605_._9_._peg_._1453 and 1605_._9_._peg_._1519 and 1605_._9_._peg_._1527 and 1605_._9_._peg_._154 and 1605_._9_._peg_._1557 and 1605_._9_._peg_._1587 and 1605_._9_._peg_._1611 and 1605_._9_._peg_._1612 and 1605_._9_._peg_._1622 and 1605_._9_._peg_._1783 and 1605_._9_._peg_._227 and 1605_._9_._peg_._234 and 1605_._9_._peg_._236 and 1605_._9_._peg_._516 and 1605_._9_._peg_._517 and 1605_._9_._peg_._518 and 1605_._9_._peg_._540 and 1605_._9_._peg_._576 and 1605_._9_._peg_._584 and 1605_._9_._peg_._628 and 1605_._9_._peg_._629 and 1605_._9_._peg_._633 and 1605_._9_._peg_._634 and 1605_._9_._peg_._635 and 1605_._9_._peg_._636 and 1605_._9_._peg_._637 and 1605_._9_._peg_._638 and 1605_._9_._peg_._639 and 1605_._9_._peg_._640 and 1605_._9_._peg_._641 and 1605_._9_._peg_._642 and 1605_._9_._peg_._643 and 1605_._9_._peg_._644 and 1605_._9_._peg_._645 and 1605_._9_._peg_._646 and 1605_._9_._peg_._647 and 1605_._9_._peg_._648 and 1605_._9_._peg_._649 and 1605_._9_._peg_._650 and 1605_._9_._peg_._651 and 1605_._9_._peg_._652 and 1605_._9_._peg_._656 and 1605_._9_._peg_._657 and 1605_._9_._peg_._659 and 1605_._9_._peg_._669 and 1605_._9_._peg_._670 and 1605_._9_._peg_._738 and 1605_._9_._peg_._743 and 1605_._9_._peg_._751 and 1605_._9_._peg_._762 and 1605_._9_._peg_._767 and 1605_._9_._peg_._774 and 1605_._9_._peg_._775 and 1605_._9_._peg_._808 and 1605_._9_._peg_._866 and 1605_._9_._peg_._890 and 1605_._9_._peg_._892 and 1605_._9_._peg_._923 and 1605_._9_._peg_._924 and 1605_._9_._peg_._931 and 1605_._9_._peg_._938 and 1605_._9_._peg_._939 and 1605_._9_._peg_._977 | -
rxn10258_c: isohexadecanoyl-Diacylglycerol kinase | ATP + 1,2-Diisohexadecanoyl-sn-glycerol ⇌ ADP + 1,2-diisohexadecanoyl-sn-glycerol 3-phosphate | cytosol | 2.7.1.107 | 1605_._9_._peg_._935 | -
rxn10225_c: isohexadecanoyl-phosphatidate cytidylyltransferase | CTP + 1,2-diisohexadecanoyl-sn-glycerol 3-phosphate ⇌ PPi + H+ + CDP-1,2-diisohexadecanoylglycerol | cytosol | 2.7.7.41 | 1605_._9_._peg_._897 | -
rxn10316_c: palmitoyl-lipoteichoic acid synthesis (n=24), unlinked, D-alanine substituted | 24 ATP + 24 D-Alanine + Palmitoyllipoteichoic acid (n=24), linked, unsubstituted → 24 PPi + 24 AMP + 48 H+ + Palmitoyllipoteichoic acid (n=24), linked, D-alanine substituted | cytosol | - | 1605_._9_._peg_._1642 | -
rxn10324_c: isohexadecanoyl-lipoteichoic acid synthesis (n=24), unlinked, D-alanine substituted | 24 ATP + 24 D-Alanine + Isohexadecanoyllipoteichoic acid (n=24), linked, unsubstituted → 24 PPi + 24 AMP + 48 H+ + Isohexadecanoyllipoteichoic acid (n=24), linked, D-alanine substituted | cytosol | - | 1605_._9_._peg_._1642 | -
rxn09989_c: Maltodextrin glucosidase (dextrin) | 5 H2O + Dextrin → 6 D-Glucose | cytosol | - | 1605_._9_._peg_._165 | -
rxn02737_c: UDPglucosamine 4-epimerase | UDP-glucosamine ⇌ UDP-galactosamine | cytosol | 5.1.3.16 | 1605_._9_._peg_._1219 | -
rxn09992_c: 6-phospho-beta-glucosidase | H2O + Salicin-6P → D-glucose-6-phosphate + Saligenin | cytosol | - | 1605_._9_._peg_._277 or 1605_._9_._peg_._475 or 1605_._9_._peg_._672 | -
rxn01754_c: ATP:erythritol 4-phosphotransferase | ATP + Phycite ⇌ ADP + D-Erythritol 4-phosphate | cytosol | 2.7.1.27 | 1605_._9_._peg_._1250 | -
rxn05460_c: 3-Oxooctodecanoyl-ACP:malonyl-[acyl-carrier-protein] C-acyltransferase (decarboxylating) | hexadecanoyl-acp + Malonyl-acyl-carrierprotein- → CO2 + ACP + 3-Oxooctodecanoyl-ACP | cytosol | 2.3.1.0 | (1605_._9_._peg_._1174 or 1605_._9_._peg_._1438) and 1605_._9_._peg_._1442 | -
rxn04132_c: rxn04132 | H2O + 5-Hydroxyisourate → CO2 + H+ + (R)-Allantoin | cytosol | - | - | -
rxn08793_c: L-Lactate dehydrogenase (menaquinone) | L-Lactate + Menaquinone 8 → Pyruvate + Menaquinol 8 | cytosol | 1.1.2.3 | 1605_._9_._peg_._1391 or 1605_._9_._peg_._1428 | -
rxn02576_c: ATP:viomycin O-phosphotransferase | ATP + Viomycin ⇌ ADP + H+ + O-Phosphoviomycin | cytosol | 2.7.1.103 | 1605_._9_._peg_._935 | -
rxn10257_c: anteisopentadecanoyl-Diacylglycerol kinase | ATP + 1,2-Dianteisopentadecanoyl-sn-glycerol ⇌ ADP + 1,2-dianteisopentadecanoyl-sn-glycerol 3-phosphate | cytosol | 2.7.1.107 | 1605_._9_._peg_._935 | -
rxn10224_c: anteisopentadecanoyl-phosphatidate cytidylyltransferase | CTP + 1,2-dianteisopentadecanoyl-sn-glycerol 3-phosphate ⇌ PPi + H+ + CDP-1,2-dianteisopentadecanoylglycerol | cytosol | 2.7.7.41 | 1605_._9_._peg_._897 | -
rxn10323_c: anteisopentadecanoyl-lipoteichoic acid synthesis (n=24), unlinked, D-alanine substituted | 24 ATP + 24 D-Alanine + Anteisopentadecanoyllipoteichoic acid (n=24), linked, unsubstituted → 24 PPi + 24 AMP + 47 H+ + Anteisopentadecanoyllipoteichoic acid (n=24), linked, D-alanine substituted | cytosol | - | 1605_._9_._peg_._1642 | -
rxn06197_c: ATP:protein-L-histidine N(pi)-phosphotransferase | ATP + Protein histidine ⇌ ADP + H+ + Protein N-pros-phosphohistidine | cytosol | 2.7.13.1 | 1605_._9_._peg_._1133 or 1605_._9_._peg_._1224 or 1605_._9_._peg_._1315 | -
rxn03380_c: L-Serine hydro-lyase (adding homocysteine) | L-Serine + Selenohomocysteine ⇌ H2O + Selenocystathionine | cytosol | 4.2.1.22 | 1605_._9_._peg_._687 | -
rxn06750_c: rxn06750 | CMP-N-acetylneuraminate + GM2 ⇌ CMP + H+ + GD2 | cytosol | 2.4.99.8 | 1605_._9_._peg_._797 | -
rxn05445_c: 4-methyl-trans-pent-2-enoyl-ACP:NAD+ oxidoreductase (A-specific) | NADH + H+ + 4-methyl-trans-pent-2-enoyl-ACP → NAD + 4-methyl-pentanoyl-ACP | cytosol | 1.3.1.0 | 1605_._9_._peg_._1448 | -
rxn05413_c: 4-methyl-pentanoyl-ACP:malonyl-[acyl-carrier-protein] C-acyltransferase (decarboxylating) | Malonyl-acyl-carrierprotein- + 4-methyl-pentanoyl-ACP → CO2 + ACP + 6-methyl-3-oxo-heptanoyl-ACP | cytosol | 2.3.1.0 | (1605_._9_._peg_._1174 or 1605_._9_._peg_._1438) and 1605_._9_._peg_._1442 | -
rxn05449_c: 12-methyl-trans-tridec-2-enoyl-ACP:NAD+ oxidoreductase (A-specific) | NADH + H+ + 12-methyl-trans-tridec-2-enoyl-ACP → NAD + 12-methyl-tridecanoyl-ACP | cytosol | 1.3.1.0 | 1605_._9_._peg_._1448 | -
rxn05429_c: 12-methyl-tridecanoyl-ACP:malonyl-[acyl-carrier-protein] C-acyltransferase (decarboxylating) | Malonyl-acyl-carrierprotein- + 12-methyl-tridecanoyl-ACP → CO2 + ACP + 14-methyl-3-oxo-pentadecanoyl-ACP | cytosol | 2.3.1.0 | (1605_._9_._peg_._1174 or 1605_._9_._peg_._1438) and 1605_._9_._peg_._1442 | -
rxn06870_c: [Protein]-L-serine epimerase | Protein serine ⇌ [Protein]-D-serine | cytosol | 5.1.1.16 | 1605_._9_._peg_._1006 | -
rxn06728_c: CMP-N-acetylneuraminate:alpha-N-acetylneuraminyl-2,3-beta-D-galactoside alpha-2,8-N-acetylneuraminyltransferase | CMP-N-acetylneuraminate + alpha-N-Acetylneuraminyl-2,3-beta-D-galactosyl-R ⇌ CMP + H+ + alpha-N-Acetylneuraminyl-2,8-alpha-N-acetylneuraminyl-2,3-beta-D- galactosyl-R | cytosol | 2.4.99.8 | 1605_._9_._peg_._797 | -
rxn03002_c: S-Methyl-3-phospho-1-thio-D-glycerate phosphohydrolase | H2O + S-Methyl-3-phospho-1-thio-D-glycerate ⇌ Phosphate + H+ + S-Methyl-1-thio-D-glycerate | cytosol | 3.1.3.14 | 1605_._9_._peg_._1282 | -
rxn02391_c: Lysolecithin 2,3-acylmutase | 3-Lysolecithin ⇌ 2-Lysolecithin | cytosol | 5.4.1.1 | 1605_._9_._peg_._1740 or 1605_._9_._peg_._434 | -
rxn01241_c: Dihydrolipoamide:NAD+ oxidoreductase | NAD + Dihydrolipoamide ⇌ NADH + H+ + Lipoamide | cytosol | 1.8.1.4 | 1605_._9_._peg_._566 or 1605_._9_._peg_._662 | -
rxn08294_c: diacylglycerol kinase (n-C12:0) | ATP + 1,2-Diacyl-sn-glycerol didodecanoyl ⇌ ADP + 1,2-didodecanoyl-sn-glycerol 3-phosphate | cytosol | 2.7.1.107 | 1605_._9_._peg_._935 | -
rxn08306_c: CDP-diacylglycerol synthetase (n-C12:0) | CTP + 1,2-didodecanoyl-sn-glycerol 3-phosphate ⇌ PPi + H+ + CDP-1,2-didodecanoylglycerol | cytosol | 2.7.7.41 | 1605_._9_._peg_._897 | -
rxn00608_c: 6-phospho-beta-D-glucosyl-(1->4)-D-glucose 6-phosphoglucohydrolase | H2O + cellobiose 6-phoshate → D-Glucose + D-glucose-6-phosphate | cytosol | 3.2.1.86 | (1605_._9_._peg_._277 or 1605_._9_._peg_._475 or 1605_._9_._peg_._672) or (1605_._9_._peg_._277 or 1605_._9_._peg_._475 or 1605_._9_._peg_._672) | -
rxn05447_c: 8-methyl-trans-non-2-enoyl-ACP:NAD+ oxidoreductase (A-specific) | NADH + H+ + 8-methyl-trans-non-2-enoyl-ACP → NAD + 8-methyl-nonanoyl-ACP | cytosol | 1.3.1.0 | 1605_._9_._peg_._1448 | -
rxn05421_c: 8-methyl-nonanoyl-ACP:malonyl-[acyl-carrier-protein] C-acyltransferase (decarboxylating) | Malonyl-acyl-carrierprotein- + 8-methyl-nonanoyl-ACP → CO2 + ACP + 10-methyl-3-oxo-undecanoyl-ACP | cytosol | 2.3.1.0 | (1605_._9_._peg_._1174 or 1605_._9_._peg_._1438) and 1605_._9_._peg_._1442 | -
rxn03409_c: Undecaprenyl-diphospho-N-acetylmuramoyl-(N-acetylglucosamine)- | ATP + NH3 + Undecaprenyl-diphospho-N-acetylmuramoyl--N-acetylglucosamine-L-ala-D-glu-meso-2-6-diaminopimeloyl-D-ala-D-ala → ADP + Phosphate + H+ + Undecaprenyl-diphospho-N-acetylmuramoyl-(N-acetylglucosamine)-L-alanyl-D-glutaminyl-meso-2,6-diaminopimeloyl-D-alanyl-D-alanine | cytosol | 6.3.1.2 | 1605_._9_._peg_._1656 | -
rxn10052_c: adenylate kinase (Inorganic triphosphate) | AMP + Triphosphate ⇌ ADP + PPi | cytosol | - | 1605_._9_._peg_._654 | -
rxn04133_c: rxn04133 | H2O + 5-Hydroxyisourate → CO2 + H+ + Allantoin | cytosol | - | - | -
rxn09296_c: hydrogen peroxide reductase (thioredoxin) | H2O2 + trdrd → 2 H2O + trdox | cytosol | 1.11.1.- | Thioredoxin or Thioredoxin or Thioredoxin | -
rxn05464_c: trans-Octodec-2-enoyl-ACP:NAD+ oxidoreductase (A-specific) | NADH + H+ + trans-Octodec-2-enoyl-ACP → NAD + Octodecanoyl-ACP | cytosol | 1.3.1.0 | 1605_._9_._peg_._1448 | -
rxn10255_c: isotetradecanoyl-Diacylglycerol kinase | ATP + 1,2-Diisotetradecanoyl-sn-glycerol ⇌ ADP + 1,2-diisotetradecanoyl-sn-glycerol 3-phosphate | cytosol | 2.7.1.107 | 1605_._9_._peg_._935 | -
rxn10222_c: isotetradecanoyl-phosphatidate cytidylyltransferase | CTP + 1,2-diisotetradecanoyl-sn-glycerol 3-phosphate ⇌ PPi + H+ + CDP-1,2-diisotetradecanoylglycerol | cytosol | 2.7.7.41 | 1605_._9_._peg_._897 | -
rxn08295_c: diacylglycerol kinase (n-C14:0) | ATP + 1,2-Diacyl-sn-glycerol ditetradecanoyl ⇌ ADP + 1,2-ditetradecanoyl-sn-glycerol 3-phosphate | cytosol | 2.7.1.107 | 1605_._9_._peg_._935 | -
rxn08307_c: CDP-diacylglycerol synthetase (n-C14:0) | CTP + 1,2-ditetradecanoyl-sn-glycerol 3-phosphate ⇌ PPi + H+ + CDP-1,2-ditetradecanoylglycerol | cytosol | 2.7.7.41 | 1605_._9_._peg_._897 | -
rxn00905_c: 2-dehydropantoate formaldehyde-lyase (3-methyl-2-oxobutanoate-forming) | 2-Dehydropantoate ⇌ Formaldehyde + 3-Methyl-2-oxobutanoate | cytosol | 2.1.2.11, 4.1.2.12 | 1605_._9_._peg_._1787 | -
rxn03618_c: formaldehyde:NAD+ oxidoreductase (mycothiol-formylating) | NAD + Formaldehyde + Mycothiol ⇌ NADH + H+ + S-Formylmycothiol | cytosol | 1.2.1.-, 1.2.1.66 | 1605_._9_._peg_._1053 | -
rxn08298_c: diacylglycerol kinase (n-C16:1) | ATP + 1,2-Diacyl-sn-glycerol dihexadec-9-enoyl ⇌ ADP + 1,2-dihexadec-9-enoyl-sn-glycerol 3-phosphate | cytosol | 2.7.1.107 | 1605_._9_._peg_._935 | -
rxn08310_c: CDP-diacylglycerol synthetase (n-C16:1) | CTP + 1,2-dihexadec-9-enoyl-sn-glycerol 3-phosphate ⇌ PPi + H+ + CDP-1,2-dihexadec-9-enoylglycerol | cytosol | 2.7.7.41 | 1605_._9_._peg_._897 | -
rxn12225_c: 2-octaprenylphenol hydroxylase | O2 + 2 2-Octaprenylphenol → 2 2-Octaprenyl-6-hydroxyphenol | cytosol | - | - | -
rxn10283_c: isoheptadecanoyl-UDP-glucosyltransferase (monoglucosyl) | UDP-glucose + 1,2-Diisoheptadecanoyl-sn-glycerol → UDP + Monoglucosyl-1,2 diisoheptadecanoylglycerol | cytosol | - | - | -
rxn10274_c: isoheptadecanoyl-UDP-glucosyltransferase (diglucosyl) | UDP-glucose + Monoglucosyl-1,2 diisoheptadecanoylglycerol → UDP + Diglucosyl-1,2 diisoheptadecanoylglycerol | cytosol | - | - | -
rxn10292_c: isoheptadecanoyl-lipoteichoic acid synthesis (n=24), linked, unsubstituted | 24 CDPglycerol + Diglucosyl-1,2 diisoheptadecanoylglycerol → 24 CMP + 24 H+ + Isoheptadecanoyllipoteichoic acid (n=24), linked, unsubstituted | cytosol | 2.7.8.12 | - | -
rxn10319_c: isoheptadecanoyl-lipoteichoic acid synthesis (n=24), unlinked, D-alanine substituted | 24 ATP + 24 D-Alanine + Isoheptadecanoyllipoteichoic acid (n=24), linked, unsubstituted → 24 PPi + 24 AMP + 48 H+ + Isoheptadecanoyllipoteichoic acid (n=24), linked, D-alanine substituted | cytosol | - | 1605_._9_._peg_._1642 | -
rxn10301_c: isoheptadecanoyl-lipoteichoic acid synthesis (n=24), linked, glucose substituted | 24 UDP-glucose + Isoheptadecanoyllipoteichoic acid (n=24), linked, unsubstituted → 24 UDP + Isoheptadecanoyllipoteichoic acid (n=24), linked, glucose substituted | cytosol | 2.4.1.52 | - | -
rxn10310_c: isoheptadecanoyl-lipoteichoic acid synthesis (n=24), linked, N-acetylglucosamine substituted | 24 UDP-N-acetylglucosamine + Isoheptadecanoyllipoteichoic acid (n=24), linked, unsubstituted → 24 UDP + Isoheptadecanoyllipoteichoic acid (n=24), linked, N-acetyl-D-glucosamine | cytosol | 2.7.8.- | - | -
rxn13661_c: S-adenosylmethione:2-demthylmenaquinone methyltransferase (menaquinone 7) | S-Adenosyl-homocysteine + H+ + Menaquinone 7 → S-Adenosyl-L-methionine + 2dmmq7 | cytosol | - | - | -
rxn05267_c: 1,4-dihydroxy-2-naphthoate octaprenyltransferase | NADH + CO2 + PPi + H+ + 2dmmq7 → NAD + 1-4-Dihydroxy-2-naphthoate + all-trans-Heptaprenyl diphosphate | cytosol | - | - | -
rxn12008_c: rxn12008 | Isopentenyldiphosphate + all-trans-Heptaprenyl diphosphate → PPi + H+ + Farnesylfarnesylgeraniol | cytosol | 2.5.1.- | - | -
rxn10192_c: CDP-glycerol:poly(glycerophosphate) glycerophosphotransferase | 45 CDPglycerol + N-Acetyl-beta-D-mannosaminyl-1,4-N-acetyl-D- glucosaminyldiphosphoundecaprenol → 45 CMP + 45 H+ + Prenol-45n teichoic acid | cytosol | 2.7.8.12 | - | -
rxn10191_c: D-alanine-poly(phosphoribitol) ligase | 45 ATP + 45 D-Alanine + Prenol-45n teichoic acid → 45 PPi + 45 AMP + 90 H+ + Prenol-45n teichoic acid-alanine substituted | cytosol | 6.1.1.13 | 1605_._9_._peg_._1639 and 1605_._9_._peg_._1640 and 1605_._9_._peg_._1642 | -
rxn10193_c: Poly(glycerol-phosphate) alpha-glucosyltransferase | 45 UDP-glucose + Prenol-45n teichoic acid → 45 UDP + Prenol-45n teichoic acid-glucose substituted | cytosol | 2.4.1.52 | - | -
rxn03891_c: trans-hexaprenyltranstransferase | Isopentenyldiphosphate + all-trans-Hexaprenyl diphosphate → PPi + H+ + all-trans-Heptaprenyl diphosphate | cytosol | 2.5.1.-, 2.5.1.30 | - | -
rxn10284_c: anteisoheptadecanoyl-UDP-glucosyltransferase (monoglucosyl) | UDP-glucose + 1,2-Dianteisoheptadecanoyl-sn-glycerol → UDP + Monoglucosyl-1,2 dianteisoheptadecanoylglycerol | cytosol | - | - | -
rxn10275_c: anteisoheptadecanoyl-UDP-glucosyltransferase (diglucosyl) | UDP-glucose + Monoglucosyl-1,2 dianteisoheptadecanoylglycerol → UDP + Diglucosyl-1,2 dianteisoheptadecanoylglycerol | cytosol | - | - | -
rxn10293_c: anteisoheptadecanoyl-lipoteichoic acid synthesis (n=24), linked, unsubstituted | 24 CDPglycerol + Diglucosyl-1,2 dianteisoheptadecanoylglycerol → 24 CMP + 24 H+ + Anteisoheptadecanoyllipoteichoic acid (n=24), linked, unsubstituted | cytosol | 2.7.8.12 | - | -
rxn10320_c: anteisoheptadecanoyl-lipoteichoic acid synthesis (n=24), unlinked, D-alanine substituted | 24 ATP + 24 D-Alanine + Anteisoheptadecanoyllipoteichoic acid (n=24), linked, unsubstituted → 24 PPi + 24 AMP + 48 H+ + Anteisoheptadecanoyllipoteichoic acid (n=24), linked, D-alanine substituted | cytosol | - | 1605_._9_._peg_._1642 | -
rxn10311_c: anteisoheptadecanoyl-lipoteichoic acid synthesis (n=24), linked, N-acetylglucosamine substituted | 24 UDP-N-acetylglucosamine + Anteisoheptadecanoyllipoteichoic acid (n=24), linked, unsubstituted → 24 UDP + Anteisoheptadecanoyllipoteichoic acid (n=24), linked, N-acetyl-D-glucosamine | cytosol | 2.7.8.- | - | -
rxn10302_c: anteisoheptadecanoyl-lipoteichoic acid synthesis (n=24), linked, glucose substituted | 24 UDP-glucose + Anteisoheptadecanoyllipoteichoic acid (n=24), linked, unsubstituted → 24 UDP + Anteisoheptadecanoyllipoteichoic acid (n=24), linked, glucose substituted | cytosol | 2.4.1.52 | - | -
rxn08815_c: Lysophospholipase L1 (2-acylglycerophosphoglycerol, n-C18:0) (periplasm) | H+ + ocdca + Glycerophosphoglycerol → H2O + 1-Acyl-sn-glycero-3-phosphoglycerol octadecanoyl | cytosol | 3.1.1.5 | - | -
rxn09163_c: Phospholipase A2 (phosphatidylglycerol, n-C18:0) (periplasm) | H+ + ocdca + 1-Acyl-sn-glycero-3-phosphoglycerol octadecanoyl → H2O + Phosphatidylglycerol dioctadecanoyl | cytosol | 3.1.1.4 | - | -
rxn10336_c: stearoyl-cardiolipin synthase | 2 Phosphatidylglycerol dioctadecanoyl → Glycerol + Stearoylcardiolipin (B. subtilis) | cytosol | - | - | -
rxn10282_c: stearoyl-UDP-glucosyltransferase (monoglucosyl) | UDP-glucose + 1,2-Diacyl-sn-glycerol dioctadecanoyl → UDP + Monoglucosyl-1,2 distearoylglycerol | cytosol | - | - | -
rxn10273_c: stearoyl-UDP-glucosyltransferase (diglucosyl) | UDP-glucose + Monoglucosyl-1,2 distearoylglycerol → UDP + Diglucosyl-1,2 distearoylglycerol | cytosol | - | - | -
rxn10291_c: stearoyl-lipoteichoic acid synthesis (n=24), linked, unsubstituted | 24 CDPglycerol + Diglucosyl-1,2 distearoylglycerol → 24 CMP + 24 H+ + Stearoyllipoteichoic acid (n=24), linked, unsubstituted | cytosol | 2.7.8.12 | - | -
rxn10318_c: stearoyl-lipoteichoic acid synthesis (n=24), unlinked, D-alanine substituted | 24 ATP + 24 D-Alanine + Stearoyllipoteichoic acid (n=24), linked, unsubstituted → 24 PPi + 24 AMP + 48 H+ + Stearoyllipoteichoic acid (n=24), linked, D-alanine substituted | cytosol | - | 1605_._9_._peg_._1642 | -
rxn10309_c: stearoyl-lipoteichoic acid synthesis (n=24), linked, N-acetylglucosamine substituted | 24 UDP-N-acetylglucosamine + Stearoyllipoteichoic acid (n=24), linked, unsubstituted → 24 UDP + Stearoyllipoteichoic acid (n=24), linked, N-acetyl-D-glucosamine | cytosol | 2.7.8.- | - | -
rxn10300_c: stearoyl-lipoteichoic acid synthesis (n=24), linked, glucose substituted | 24 UDP-glucose + Stearoyllipoteichoic acid (n=24), linked, unsubstituted → 24 UDP + Stearoyllipoteichoic acid (n=24), linked, glucose substituted | cytosol | 2.4.1.52 | - | -
rxn10197_c: TECA4S | H2O + 30 UDP-glucose + 30 UDP-N-acetyl-D-galactosamine → 30 UDP + 30 H+ + 30 UMP + tcam | cytosol | - | - | -
rxn12224_c: 2-octaprenyl-6-methoxyphenol hydroxylase | O2 + 2-Octaprenyl-6-methoxyphenol → H2O + 2-Octaprenyl-6-methoxy-1,4-benzoquinone | cytosol | - | - | -
rxn06672_c: biotin-carboxyl-carrier-protein:carbon-dioxide ligase (ADP-forming) | ATP + H2CO3 + Holo-[carboxylase] ⇌ ADP + Phosphate + H+ + Carboxybiotin-carboxyl-carrier protein | cytosol | 6.3.4.14 | 1605_._9_._peg_._1443 and 1605_._9_._peg_._1445 and 1605_._9_._peg_._552 | -
rxn06673_c: Acetyl-CoA:carbon-dioxide ligase (ADP-forming) | Acetyl-CoA + Carboxybiotin-carboxyl-carrier protein → Malonyl-CoA + Holo-[carboxylase] | cytosol | 6.4.1.2 | 1605_._9_._peg_._1446 and 1605_._9_._peg_._1447 | -
rxn08615_c: glycogen synthase (ADPGlc) | ADPglucose + glycogen(n-1) ⇌ ADP + Glycogen | cytosol | 2.4.1.21 | 1605_._9_._peg_._1735 | -
rxn05740_c: 1,4-alpha-glucan-branching enzyme | Phosphate + Glycogen ⇌ Glucose-1-phosphate + glycogen(n-1) | cytosol | - | 1605_._9_._peg_._1734 | -